MegaModel for ASV00125;seqs=240088;samples=1074 from 3 members (ModelSEED/MicrobiomeNotebooks): Threonine and Lysine Metabolism
Organism: an organism or community that the file does not name
6 reactions and 6 genes.
The model file names no subsystems; reactions are grouped by the subsystem or pathway that their identifiers have in BiGG, VMH, KEGG or MetaCyc, so a group may be only a fragment of its pathway.

1. diaminopimelate epimerase, EC 5.1.1.7
   LL-2,6-Diaminoheptanedioate ⇌ meso-2,6-Diaminoheptanedioate  (cytosol)
   Genes: ASJ35_RS08360

2. diaminopimelate decarboxylase, EC 4.1.1.20
   meso-2,6-Diaminoheptanedioate + H+ → L-lysine + CO2  (cytosol)
   Genes: ASJ35_RS16350

3. homoserine dehydrogenase (NADPH), EC 1.1.1.3
   L-homoserine + NADP+ ⇌ L-Aspartate 4-semialdehyde + H+ + NADPH  (cytosol)
   Genes: ASJ35_RS06440

4. aspartate-semialdehyde dehydrogenase, EC 1.2.1.11
   L-Aspartate 4-semialdehyde + NADP+ + phosphate ⇌ 4-Phospho-L-aspartate + H+ + NADPH  (cytosol)
   Genes: ASJ35_RS00435

5. homoserine kinase, EC 2.7.1.39
   ATP + L-homoserine → O-phosphonato-L-homoserine(2-) + ADP + H+  (cytosol)
   Genes: ASJ35_RS06435

6. Threonine Synthase, EC 4.2.3.1
   H2O + O-phosphonato-L-homoserine(2-) → phosphate + L-threonine  (cytosol)
   Genes: TQ39_RS01680